Lysine metabolism in an organism or community that the file does not name
Subsystem of Tepidimicrobiaceae_MAG_02_testmultiplegenomes (TheMEMOLab/SalmonMicrobialGenomeAtlas_SMGA), a genome-scale metabolic model of an organism or community that the file does not name. It holds 6 reactions and 5 genes.

1. N-acetyl-L,L-diaminopimelate deacetylase, EC 3.5.1.47
   H2O + N6-Acetyl-LL-2,6-diaminoheptanedioate <-> LL-2,6-Diaminoheptanedioate + Acetate  (cytosol)
   Genes: Tepidimicrobiaceae_MAG_02__testmultiplegenomes.RAST.CDS.1108

2. diaminopimelate epimerase, EC 5.1.1.7
   LL-2,6-Diaminoheptanedioate <-> meso-2,6-Diaminoheptanedioate  (cytosol)
   Genes: Tepidimicrobiaceae_MAG_02__testmultiplegenomes.RAST.CDS.1104

3. diaminopimelate decarboxylase, EC 4.1.1.20
   meso-2,6-Diaminoheptanedioate + H+ -> CO2 + L-lysine  (cytosol)
   Genes: Tepidimicrobiaceae_MAG_02__testmultiplegenomes.RAST.CDS.1110

4. dihydrodipicolinate synthase
   L-Aspartate 4-semialdehyde + Pyruvate -> 2,3-Dihydrodipicolinate + 2 H2O + H+  (cytosol)
   Genes: Tepidimicrobiaceae_MAG_02__testmultiplegenomes.RAST.CDS.1357

5. L-2-Amino-6-oxopimelate conversion to 2,3,4,5-Tetrahydrodipicolinate (spontaneous)
   L-2-Amino-6-oxopimelate -> H2O + H+ + 2,3,4,5-Tetrahydrodipicolinate  (cytosol)

6. succinyl-diaminopimelate desuccinylase, EC 3.5.1.18
   H2O + N-Succinyl-LL-2,6-diaminoheptanedioate -> LL-2,6-Diaminoheptanedioate + Succinate  (cytosol)
   Genes: Tepidimicrobiaceae_MAG_02__testmultiplegenomes.RAST.CDS.2684

Genes: Tepidimicrobiaceae_MAG_02__testmultiplegenomes.RAST.CDS.1108, Tepidimicrobiaceae_MAG_02__testmultiplegenomes.RAST.CDS.1110, Tepidimicrobiaceae_MAG_02__testmultiplegenomes.RAST.CDS.1104, Tepidimicrobiaceae_MAG_02__testmultiplegenomes.RAST.CDS.1357, Tepidimicrobiaceae_MAG_02__testmultiplegenomes.RAST.CDS.2684